Metabolic pathways - Papio anubis (olive baboon) (part 14 of 15)
KEGG pathway panu01100
Organism: Papio anubis (olive baboon) (Eukaryotes > Animals > Mammals > Primates)
Derived from the reference map by orthology, which does not show that the pathway is active here.

Further reactions:
* Protein N6-methyl-L-lysine <=> Protein N6,N6-dimethyl-L-lysine. S-Adenosyl-L-methionine + Protein N6-methyl-L-lysine <=> S-Adenosyl-L-homocysteine + Protein N6,N6-dimethyl-L-lysine (R04866, EC 2.1.1.354, 2.1.1.355, 2.1.1.356, 2.1.1.357, 2.1.1.359, 2.1.1.360, 2.1.1.362, 2.1.1.370, 2.1.1.371, 2.1.1.60). Catalysed by [histone H3]-lysine4 N-trimethyltransferase ASH1L: ASH1L; [histone H3]-lysine4 N-trimethyltransferase MLL1: KMT2A; [histone H3]-lysine4 N-trimethyltransferase MLL2: KMT2D; [histone H3]-lysine4 N-trimethyltransferase MLL3: KMT2C; [histone H3]-lysine4 N-trimethyltransferase MLL5: KMT2E; [histone H3]-lysine9 N-trimethyltransferase SUV39H: SUV39H2, 101003206, SUV39H1; [histone H3]-lysine4 N-trimethyltransferase SETD1: SETD1A, SETD1B; [histone H3]-lysine36 N-trimethyltransferase: SETD2; [histone H3]-lysine36 N-dimethyltransferase NSD2: NSD2; [histone H3]-lysine4 N-dimethyltransferase / [histone H3]-lysine27 N-dimethyltransferase: NSD3; [histone H3]-lysine4/36 N-trimethyltransferase SMYD: SMYD1, SMYD3, SMYD2; [histone H3]-lysine79 N-trimethyltransferase: DOT1L; [histone H4]-N-methyl-L-lysine20 N-methyltransferase: KMT5B (101000900), KMT5C (101018573), 116268663; [histone H3]-lysine27 N-trimethyltransferase EZH2: EZH2; [histone H3]-lysine9 N-trimethyltransferase PRDM2: PRDM2; [histone H3]-lysine36 N-dimethyltransferase SETMAR: 101021557; [histone H3]-lysine4 N-trimethyltransferase MLL4: KMT2B; [histone H3]-lysine36 N-dimethyltransferase NSD1: NSD1; [histone H3]-lysine27 N-trimethyltransferase EZH1: EZH1; [histone H3]-lysine9 N-trimethyltransferase SETDB2: SETDB2; calmodulin-lysine N-methyltransferase: CAMKMT; [histone H3]-lysine4 N-trimethyltransferase PRDM7/9: 101004442.
* Protein N6,N6-dimethyl-L-lysine <=> Protein N6,N6,N6-trimethyl-L-lysine. S-Adenosyl-L-methionine + Protein N6,N6-dimethyl-L-lysine <=> S-Adenosyl-L-homocysteine + Protein N6,N6,N6-trimethyl-L-lysine (R04867, EC 2.1.1.354, 2.1.1.355, 2.1.1.356, 2.1.1.359, 2.1.1.360, 2.1.1.366, 2.1.1.60). Catalysed by [histone H3]-lysine4 N-trimethyltransferase ASH1L: ASH1L; [histone H3]-lysine4 N-trimethyltransferase MLL1: KMT2A; [histone H3]-lysine4 N-trimethyltransferase MLL2: KMT2D; [histone H3]-lysine4 N-trimethyltransferase MLL3: KMT2C; [histone H3]-lysine4 N-trimethyltransferase MLL5: KMT2E; [histone H3]-lysine9 N-trimethyltransferase SUV39H: SUV39H2, 101003206, SUV39H1; [histone H3]-N6,N6-dimethyl-lysine9 N-methyltransferase: SETDB1 (101002056); [histone H3]-lysine4 N-trimethyltransferase SETD1: SETD1A, SETD1B; [histone H3]-lysine36 N-trimethyltransferase: SETD2; [histone H3]-lysine36 N-dimethyltransferase NSD2: NSD2; [histone H3]-lysine4 N-dimethyltransferase / [histone H3]-lysine27 N-dimethyltransferase: NSD3; [histone H3]-lysine4/36 N-trimethyltransferase SMYD: SMYD1, SMYD3, SMYD2; [histone H3]-lysine79 N-trimethyltransferase: DOT1L; [histone H3]-lysine27 N-trimethyltransferase EZH2: EZH2; [histone H3]-lysine9 N-trimethyltransferase PRDM2: PRDM2; [histone H3]-lysine4 N-trimethyltransferase MLL4: KMT2B; [histone H3]-lysine36 N-dimethyltransferase NSD1: NSD1; [histone H3]-lysine27 N-trimethyltransferase EZH1: EZH1; [histone H3]-lysine9 N-trimethyltransferase SETDB2: SETDB2; calmodulin-lysine N-methyltransferase: CAMKMT; [histone H3]-lysine4 N-trimethyltransferase PRDM7/9: 101004442.
* Glutaminyl-tRNA <=> L-Glutamyl-tRNA(Gln). Glutaminyl-tRNA + L-Glutamate + Orthophosphate + ADP <=> L-Glutamyl-tRNA(Gln) + L-Glutamine + ATP + H2O (R03905, EC 6.3.5.7). Catalysed by aspartyl-tRNA(Asn)/glutamyl-tRNA(Gln) amidotransferase subunit A: QRSL1 (101011275); aspartyl-tRNA(Asn)/glutamyl-tRNA(Gln) amidotransferase subunit B: GATB (101019757); aspartyl-tRNA(Asn)/glutamyl-tRNA(Gln) amidotransferase subunit C: GATC (101008309).
* Chondroitin <=> Dermatan (R04104, EC 5.1.3.19). Catalysed by chondroitin-glucuronate 5-epimerase: DSEL (101003609), DSE (101017592).
* 3-Hydroxyisovaleryl-CoA <=> 3-Methylcrotonyl-CoA. 3-Hydroxyisovaleryl-CoA <=> 3-Methylcrotonyl-CoA + H2O (R04137, EC 4.2.1.17). Catalysed by enoyl-CoA hydratase: ECHS1; enoyl-CoA hydratase / 3-hydroxyacyl-CoA dehydrogenase / 3,2-trans-enoyl-CoA isomerase: EHHADH; enoyl-CoA hydratase / long-chain 3-hydroxyacyl-CoA dehydrogenase: HADHA.
* 2-Acyl-1-alkyl-sn-glycero-3-phosphate <=> 1-Alkyl-2-acylglycerol. 2-Acyl-1-alkyl-sn-glycero-3-phosphate + H2O <=> 1-Alkyl-2-acylglycerol + Orthophosphate (R04162, EC 3.1.3.4). Catalysed by phospholipid phosphatase: PLPP3, 101025279, 116274895, 116274897.
* Globoside <=> alpha-D-Galactosyl-(1->4)-beta-D-galactosyl-(1->4)-beta-D-glucosyl-(1<->1)-ceramide. alpha-D-Galactosyl-(1->4)-beta-D-galactosyl-(1->4)-beta-D-glucosyl-(1<->1)-ceramide + N-Acetyl-D-galactosamine <=> Globoside + H2O (R04184, EC 3.2.1.52). Catalysed by hexosaminidase: HEXB, HEXA.
* alpha-D-Galactosyl-(1->4)-beta-D-galactosyl-(1->4)-beta-D-glucosyl-(1<->1)-ceramide <=> Lactosylceramide. alpha-D-Galactosyl-(1->4)-beta-D-galactosyl-(1->4)-beta-D-glucosyl-(1<->1)-ceramide + H2O <=> D-Galactose + Lactosylceramide (R03618, EC 3.2.1.22). Catalysed by alpha-galactosidase: GLA.
* (2S,3S)-3-Hydroxy-2-methylbutanoyl-CoA <=> 2-Methylacetoacetyl-CoA. (2S,3S)-3-Hydroxy-2-methylbutanoyl-CoA + NAD+ <=> 2-Methylacetoacetyl-CoA + NADH + H+ (R04203, EC 1.1.1.178, 1.1.1.35). Catalysed by 3-hydroxyacyl-CoA dehydrogenase: HADH; enoyl-CoA hydratase / 3-hydroxyacyl-CoA dehydrogenase / 3,2-trans-enoyl-CoA isomerase: EHHADH; 3-hydroxyacyl-CoA dehydrogenase / 3-hydroxy-2-methylbutyryl-CoA dehydrogenase: HSD17B10 (101012016).
* (2S,3S)-3-Hydroxy-2-methylbutanoyl-CoA <=> 2-Methylbut-2-enoyl-CoA. (2S,3S)-3-Hydroxy-2-methylbutanoyl-CoA <=> 2-Methylbut-2-enoyl-CoA + H2O (R04204, EC 4.2.1.17). Catalysed by enoyl-CoA hydratase: ECHS1; enoyl-CoA hydratase / 3-hydroxyacyl-CoA dehydrogenase / 3,2-trans-enoyl-CoA isomerase: EHHADH; enoyl-CoA hydratase / long-chain 3-hydroxyacyl-CoA dehydrogenase: HADHA.
* 2-Methylbut-2-enoyl-CoA <=> (S)-2-Methylbutanoyl-CoA. (S)-2-Methylbutanoyl-CoA + Acceptor <=> 2-Methylbut-2-enoyl-CoA + Reduced acceptor (R03172, EC 1.3.8.1, 1.3.8.5, 1.3.8.7). Catalysed by butyryl-CoA dehydrogenase: ACADS; acyl-CoA dehydrogenase: ACADM; short-chain 2-methylacyl-CoA dehydrogenase: ACADSB.
* 2-Aminoethylphosphonate <=> CMP-2-aminoethylphosphonate. CTP + 2-Aminoethylphosphonate <=> Diphosphate + CMP-2-aminoethylphosphonate (R04247, EC 2.7.7.14). Catalysed by ethanolamine-phosphate cytidylyltransferase: PCYT2.
* CMP-2-aminoethylphosphonate <=> Diacylglyceryl-2-aminoethylphosphonate. CMP-2-aminoethylphosphonate + 1,2-Diacyl-sn-glycerol <=> CMP + Diacylglyceryl-2-aminoethylphosphonate (R04920, EC 2.7.8.1). Catalysed by ethanolaminephosphotransferase: SELENOI; choline/ethanolamine phosphotransferase: CEPT1.
* trans-3-Hydroxy-L-proline <=> 1-Pyrroline-2-carboxylate. trans-3-Hydroxy-L-proline <=> 1-Pyrroline-2-carboxylate + H2O (R04374, EC 4.2.1.77). Catalysed by trans-L-3-hydroxyproline dehydratase: L3HYPDH (101020713).
* O-1-Alk-1-enyl-2-acyl-sn-glycero-3-phosphoethanolamine <=> 1-Alkyl-2-acylglycerophosphoethanolamine. 1-Alkyl-2-acylglycerophosphoethanolamine + 2 Ferrocytochrome b5 + Oxygen + 2 H+ <=> O-1-Alk-1-enyl-2-acyl-sn-glycero-3-phosphoethanolamine + 2 Ferricytochrome b5 + 2 H2O (R04571, EC 1.14.19.77). Catalysed by plasmanylethanolamine desaturase: PEDS1 (101010392).
* O-1-Alk-1-enyl-2-acyl-sn-glycero-3-phosphoethanolamine <=> 1-Alkenyl-2-acylglycerol. O-1-Alk-1-enyl-2-acyl-sn-glycero-3-phosphoethanolamine + CMP <=> 1-Alkenyl-2-acylglycerol + CDP-ethanolamine (R07384, EC 2.7.8.1). Catalysed by ethanolaminephosphotransferase: SELENOI; choline/ethanolamine phosphotransferase: CEPT1.
* O-1-Alk-1-enyl-2-acyl-sn-glycero-3-phosphoethanolamine <=> 2-Acyl-1-(1-alkenyl)-sn-glycero-3-phosphate. O-1-Alk-1-enyl-2-acyl-sn-glycero-3-phosphoethanolamine + H2O <=> 2-Acyl-1-(1-alkenyl)-sn-glycero-3-phosphate + Ethanolamine (R07385, EC 3.1.4.4). Catalysed by phospholipase D1/2: PLD2, PLD1; phospholipase D3/4: PLD4, PLD3.
* Phosphatidylinositol-3,4,5-trisphosphate <=> 1-Phosphatidyl-D-myo-inositol 4,5-bisphosphate. Phosphatidylinositol-3,4,5-trisphosphate + H2O <=> 1-Phosphatidyl-D-myo-inositol 4,5-bisphosphate + Orthophosphate (R04513, EC 3.1.3.67). Catalysed by phosphatidylinositol-3,4,5-trisphosphate 3-phosphatase and dual-specificity protein phosphatase PTEN: PTEN.
* Phosphatidylinositol-3,4,5-trisphosphate <=> 1-Phosphatidyl-D-myo-inositol 4,5-bisphosphate. ATP + 1-Phosphatidyl-D-myo-inositol 4,5-bisphosphate <=> ADP + Phosphatidylinositol-3,4,5-trisphosphate (R04545, EC 2.7.1.153). Catalysed by phosphatidylinositol-4,5-bisphosphate 3-kinase catalytic subunit alpha/beta/delta: PIK3CD (101002278), PIK3CA (101004976), PIK3CB (101008699); phosphatidylinositol-4,5-bisphosphate 3-kinase catalytic subunit gamma: PIK3CG (101018542).
* D-Galactosyl-N-acetyl-D-galactosaminyl-(N-acetylneuraminyl)-D-galactosyl-D-glucosylceramide <=> N-Acetyl-D-galactosaminyl-(N-acetylneuraminyl)-D-galactosyl-D-glucosylceramide. D-Galactosyl-N-acetyl-D-galactosaminyl-(N-acetylneuraminyl)-D-galactosyl-D-glucosylceramide + H2O <=> N-Acetyl-D-galactosaminyl-(N-acetylneuraminyl)-D-galactosyl-D-glucosylceramide + D-Galactose (R04633, EC 3.2.1.23). Catalysed by beta-galactosidase: GLB1.
* N-Acetyl-D-galactosaminyl-(N-acetylneuraminyl)-D-galactosyl-D-glucosylceramide <=> GM3. N-Acetyl-D-galactosaminyl-(N-acetylneuraminyl)-D-galactosyl-D-glucosylceramide + H2O <=> GM3 + N-Acetyl-D-galactosamine (R04586, EC 3.2.1.52). Catalysed by hexosaminidase: HEXB, HEXA.
* GM3 <=> Lactosylceramide. Lactosylceramide + N-Acetylneuraminate <=> GM3 + H2O (R03491, EC 3.2.1.18). Catalysed by sialidase-2/3/4: NEU2, NEU4, NEU3, 116272648.
* Tetrahydrocortisone <=> 17alpha,21-Dihydroxy-5beta-pregnane-3,11,20-trione. Tetrahydrocortisone + NAD+ <=> 17alpha,21-Dihydroxy-5beta-pregnane-3,11,20-trione + NADH + H+ (R04829, EC 1.1.1.50). Catalysed by 3alpha-hydroxysteroid 3-dehydrogenase / chlordecone reductase: 101022938.
* 17alpha,21-Dihydroxy-5beta-pregnane-3,11,20-trione <=> Cortisone. 17alpha,21-Dihydroxy-5beta-pregnane-3,11,20-trione + NADP+ <=> Cortisone + NADPH + H+ (R02893, EC 1.3.1.3). Catalysed by 3-oxo-5-beta-steroid 4-dehydrogenase: AKR1D1.
* Tetrahydrocortisone <=> 17alpha,21-Dihydroxy-5beta-pregnane-3,11,20-trione. Tetrahydrocortisone + NADP+ <=> 17alpha,21-Dihydroxy-5beta-pregnane-3,11,20-trione + NADPH + H+ (R04830, EC 1.1.1.50). Catalysed by 3alpha-hydroxysteroid 3-dehydrogenase / chlordecone reductase: 101022938.
* Urocortisol <=> Dihydrocortisol. Urocortisol + NAD+ <=> Dihydrocortisol + NADH + H+ (R04832, EC 1.1.1.50). Catalysed by 3alpha-hydroxysteroid 3-dehydrogenase / chlordecone reductase: 101022938.
* Dihydrocortisol <=> Cortisol. Dihydrocortisol + NADP+ <=> Cortisol + NADPH + H+ (R02841, EC 1.3.1.3). Catalysed by 3-oxo-5-beta-steroid 4-dehydrogenase: AKR1D1.
* Urocortisol <=> Dihydrocortisol. Urocortisol + NADP+ <=> Dihydrocortisol + NADPH + H+ (R04833, EC 1.1.1.50). Catalysed by 3alpha-hydroxysteroid 3-dehydrogenase / chlordecone reductase: 101022938.
* 21-Deoxycortisol <=> 11beta-Hydroxyprogesterone. 21-Deoxycortisol + [Oxidized NADPH---hemoprotein reductase] + H2O <=> 11beta-Hydroxyprogesterone + [Reduced NADPH---hemoprotein reductase] + Oxygen (R04852, EC 1.14.14.19). Catalysed by steroid 17alpha-monooxygenase / 17alpha-hydroxyprogesterone deacetylase: CYP17A1.
* 5-Hydroxyindoleacetaldehyde <=> 5-Hydroxyindoleacetate. 5-Hydroxyindoleacetaldehyde + NAD+ + H2O <=> 5-Hydroxyindoleacetate + H+ + NADH (R04903, EC 1.2.1.3). Catalysed by aldehyde dehydrogenase (NAD+): ALDH1B1, ALDH3A2, ALDH2; aldehyde dehydrogenase family 9 member A1: 101016128, ALDH9A1; aldehyde dehydrogenase family 7 member A1: ALDH7A1.
* 5-Hydroxyindoleacetaldehyde <=> 5-Hydroxyindoleacetate. 5-Hydroxyindoleacetaldehyde + Oxygen + H2O <=> 5-Hydroxyindoleacetate + Hydrogen peroxide (R04904, EC 1.2.3.1). Catalysed by aldehyde oxidase: AOX1, AOX4, AOX2.
* 5-Hydroxykynurenamine <=> 4,6-Dihydroxyquinoline. 5-Hydroxykynurenamine + H2O + Oxygen <=> 4,6-Dihydroxyquinoline + Ammonia + Hydrogen peroxide + H2O (R04908, EC 1.4.3.4). Catalysed by monoamine oxidase: 100998752, MAOB.
* 5-Hydroxykynurenamine <=> 5-Hydroxykynurenine. 5-Hydroxykynurenamine + CO2 <=> 5-Hydroxykynurenine (R04909, EC 4.1.1.28). Catalysed by aromatic-L-amino-acid/L-tryptophan decarboxylase: DDC.
* Se-Methyl-L-selenocysteine <=> Methaneselenol. Se-Methyl-L-selenocysteine + H2O <=> Pyruvate + Ammonia + Methaneselenol (R09366, EC 4.4.1.1, 4.4.1.13). Catalysed by kynurenine---oxoglutarate transaminase / cysteine-S-conjugate beta-lyase / glutamine---phenylpyruvate transaminase: KYAT1, KYAT3; cystathionine gamma-lyase: CTH.
* L-Selenocystathionine <=> Selenohomocysteine. L-Selenocystathionine + H2O <=> Selenohomocysteine + Ammonia + Pyruvate (R04941, EC 4.4.1.13). Catalysed by kynurenine---oxoglutarate transaminase / cysteine-S-conjugate beta-lyase / glutamine---phenylpyruvate transaminase: KYAT1, KYAT3.
* Selenohomocysteine <=> L-Selenomethionine. Selenohomocysteine + 5-Methyltetrahydropteroyltri-L-glutamate <=> L-Selenomethionine + Tetrahydropteroyltri-L-glutamate (R09365, EC 2.1.1.13). Catalysed by 5-methyltetrahydrofolate--homocysteine methyltransferase: MTR.
* L-Selenomethionine <=> Methaneselenol. L-Selenomethionine + H2O <=> Methaneselenol + Ammonia + 2-Oxobutanoate (R04770, EC 4.4.1.1). Catalysed by cystathionine gamma-lyase: CTH.
* L-Selenomethionine <=> Selenomethionyl-tRNA(Met). ATP + L-Selenomethionine + tRNA(Met) <=> AMP + Diphosphate + Selenomethionyl-tRNA(Met) (R04773, EC 6.1.1.10). Catalysed by methionyl-tRNA synthetase: MARS1 (100999129), MARS2 (101022605).
* D-Urobilinogen <=> Bilirubin beta-diglucuronide. Bilirubin beta-diglucuronide + 2 H2O + 3 Reduced acceptor <=> D-Urobilinogen + 2 D-Glucuronate + 3 Acceptor (R04979, EC 3.2.1.31). Catalysed by beta-glucuronidase: GUSB, 101007395.
* GA1 <=> GA2. GA1 + H2O <=> GA2 + D-Galactose (R05112, EC 3.2.1.23). Catalysed by beta-galactosidase: GLB1.
* GA2 <=> Lactosylceramide. GA2 + H2O <=> Lactosylceramide + N-Acetyl-D-galactosamine (R03492, EC 3.2.1.52). Catalysed by hexosaminidase: HEXB, HEXA.
* trans-3-Chloroacrylic acid <=> trans-3-Chloroallyl aldehyde. trans-3-Chloroallyl aldehyde + H2O <=> trans-3-Chloroacrylic acid + 2 H+ (R05237, EC 1.2.1.3). Catalysed by aldehyde dehydrogenase (NAD+): ALDH1B1, ALDH3A2, ALDH2.
* trans-3-Chloroallyl aldehyde <=> trans-3-Chloro-2-propene-1-ol. trans-3-Chloro-2-propene-1-ol + NAD+ <=> trans-3-Chloroallyl aldehyde + NADH + H+ (R05233, EC 1.1.1.1). Catalysed by S-(hydroxymethyl)glutathione dehydrogenase / alcohol dehydrogenase: ADH5.
* cis-3-Chloroacrylic acid <=> cis-3-Chloroallyl aldehyde. cis-3-Chloroallyl aldehyde + H2O <=> cis-3-Chloroacrylic acid + 2 H+ (R05238, EC 1.2.1.3). Catalysed by aldehyde dehydrogenase (NAD+): ALDH1B1, ALDH3A2, ALDH2.
* cis-3-Chloroallyl aldehyde <=> cis-3-Chloro-2-propene-1-ol. cis-3-Chloro-2-propene-1-ol + NAD+ <=> cis-3-Chloroallyl aldehyde + NADH + H+ (R05234, EC 1.1.1.1). Catalysed by S-(hydroxymethyl)glutathione dehydrogenase / alcohol dehydrogenase: ADH5.
* Chloroacetic acid <=> Chloroacetaldehyde. Chloroacetaldehyde + NAD+ + H2O <=> Chloroacetic acid + NADH + H+ (R05286, EC 1.2.1.3). Catalysed by aldehyde dehydrogenase (NAD+): ALDH1B1, ALDH3A2, ALDH2.
* cis-2-Chloro-4-carboxymethylenebut-2-en-1,4-olide <=> 2-Chloromaleylacetate. cis-2-Chloro-4-carboxymethylenebut-2-en-1,4-olide + H2O <=> 2-Chloromaleylacetate (R05511, EC 3.1.1.45). Catalysed by carboxymethylenebutenolidase: CMBL.
* Reduced riboflavin <=> Riboflavin. Reduced riboflavin + NADP+ <=> Riboflavin + NADPH + H+ (R05707, EC 1.5.1.30). Catalysed by biliverdin reductase / flavin reductase: BLVRB.
* 1-Phosphatidyl-1D-myo-inositol 3,5-bisphosphate <=> 1-Phosphatidyl-1D-myo-inositol 3-phosphate. ATP + 1-Phosphatidyl-1D-myo-inositol 3-phosphate <=> ADP + 1-Phosphatidyl-1D-myo-inositol 3,5-bisphosphate (R05802, EC 2.7.1.150). Catalysed by 1-phosphatidylinositol-3-phosphate 5-kinase: PIKFYVE (101019788).
* Sialyl-Tn antigen <=> Tn antigen. CMP-N-acetylneuraminate + Tn antigen <=> CMP + Sialyl-Tn antigen (R05911, EC 2.4.3.3). Catalysed by alpha-N-acetylgalactosaminide alpha-2,6-sialyltransferase (sialyltransferase 7A): ST6GALNAC1.
* GT1aalpha <=> GD1a. CMP-N-acetylneuraminate + GD1a <=> CMP + GT1aalpha (R05945). Catalysed by N-acetylgalactosaminide alpha-2,6-sialyltransferase (sialyltransferase 7F): ST6GALNAC6 (101004288).
* GQ1balpha <=> GT1b. CMP-N-acetylneuraminate + GT1b <=> CMP + GQ1balpha (R05951). Catalysed by N-acetylgalactosaminide alpha-2,6-sialyltransferase (sialyltransferase 7F): ST6GALNAC6.
* GD1a <=> GM1b. CMP-N-acetylneuraminate + GM1b <=> CMP + GD1a (R05959, EC 2.4.3.7). Catalysed by N-acetylgalactosaminide alpha-2,6-sialyltransferase (sialyltransferase 7C): ST6GALNAC3; N-acetylgalactosaminide alpha-2,6-sialyltransferase (sialyltransferase 7D): ST6GALNAC4; N-acetylgalactosaminide alpha-2,6-sialyltransferase (sialyltransferase 7E): ST6GALNAC5 (101008895); N-acetylgalactosaminide alpha-2,6-sialyltransferase (sialyltransferase 7F): ST6GALNAC6.
* Forssman antigen <=> Globoside. UDP-N-acetyl-D-galactosamine + Globoside <=> UDP + Forssman antigen (R05965, EC 2.4.1.88). Catalysed by globoside alpha-N-acetylgalactosaminyltransferase: GBGT1.
* Forssman antigen <=> Globoside. H2O + Forssman antigen <=> N-Acetyl-D-galactosamine + Globoside (R05966, EC 3.2.1.49). Catalysed by alpha-N-acetylgalactosaminidase: NAGA (101016466).
* Globo-H <=> Galactosylgloboside. GDP-L-fucose + Galactosylgloboside <=> GDP + Globo-H (R05968, EC 2.4.1.69). Catalysed by galactoside 2-L-fucosyltransferase 1/2: 101013578, FUT2.
* Sialyl-3-paragloboside <=> IV3NeuAc,III3Fuc-nLc4Cer. GDP-L-fucose + Sialyl-3-paragloboside <=> GDP + IV3NeuAc,III3Fuc-nLc4Cer (R06075, EC 2.4.1.65, 2.4.1.-). Catalysed by galactoside 3(4)-fucosyltransferase 3: 101024201; galactoside alpha-1,3-fucosyltransferase 4: FUT4; galactoside alpha-1,3-fucosyltransferase 5: 101025270; galactoside alpha-1,3-fucosyltransferase 7: FUT7 (101012920).
* Fuc-Lc4Cer <=> Lc4Cer. GDP-L-fucose + Lc4Cer <=> GDP + Fuc-Lc4Cer (R06155, EC 2.4.1.65). Catalysed by galactoside 3(4)-fucosyltransferase 3: 101024201.
* Type IA glycolipid <=> ALeb glycolipid. GDP-L-fucose + Type IA glycolipid <=> GDP + ALeb glycolipid (R06162, EC 2.4.1.65). Catalysed by galactoside 3(4)-fucosyltransferase 3: 101024201.
* Type IA glycolipid <=> IV2Fuc-Lc4Cer. UDP-N-acetyl-D-galactosamine + IV2Fuc-Lc4Cer <=> UDP + Type IA glycolipid (R06167, EC 2.4.1.40). Catalysed by histo-blood group ABO system transferase: ABO.
* Type II A antigen <=> IV2Fuc-nLc4Cer. UDP-N-acetyl-D-galactosamine + IV2Fuc-nLc4Cer <=> UDP + Type II A antigen (R06187, EC 2.4.1.40). Catalysed by histo-blood group ABO system transferase: ABO.
* Gal-TypeIIA glycolipid <=> Type IIIH glycolipid. GDP-L-fucose + Gal-TypeIIA glycolipid <=> GDP + Type IIIH glycolipid (R06031, EC 2.4.1.69). Catalysed by galactoside 2-L-fucosyltransferase 1/2: 101013578, FUT2.
* Type IIIH glycolipid <=> Type IIIA glycolipid. UDP-N-acetyl-D-galactosamine + Type IIIH glycolipid <=> UDP + Type IIIA glycolipid (R06197, EC 2.4.1.40). Catalysed by histo-blood group ABO system transferase: ABO.
* 20-HETE <=> Arachidonate. Arachidonate + [Reduced NADPH---hemoprotein reductase] + Oxygen <=> 20-HETE + [Oxidized NADPH---hemoprotein reductase] + H2O (R07041, EC 1.14.14.80). Catalysed by long-chain fatty acid omega-monooxygenase: CYP2U1 (101016656); phylloquinone omega-hydroxylase / docosahexaenoic acid omega-hydroxylase / leukotriene-B4 20-monooxygenase: CYP4F3 (101005940), CYP4F2 (101010705).
* 11H-14,15-EETA <=> 15(S)-HPETE. 15(S)-HPETE <=> 11H-14,15-EETA (R07043, EC 1.14.14.1). Catalysed by cytochrome P450 family 2 subfamily C: CYP2C76v2, CYP2C76; cytochrome P450 family 2 subfamily J: CYP2J2, 116276324, 116276330; cytochrome P450 family 2 subfamily C8: CYP2C8, CYP2C93.
* 15(S)-HPETE <=> Arachidonate. Arachidonate + Oxygen <=> 15(S)-HPETE (R01593, EC 1.13.11.33). Catalysed by arachidonate 15-lipoxygenase: ALOX15, 101016522; arachidonate 15-lipoxygenase (second type) / 8-lipoxygenase (S-type): ALOX15B.
* 15(S)-HPETE <=> 15H-11,12-EETA (R07042, EC 1.14.14.1). Catalysed by cytochrome P450 family 2 subfamily C: CYP2C76v2, CYP2C76; cytochrome P450 family 2 subfamily J: CYP2J2, 116276324, 116276330; cytochrome P450 family 2 subfamily C8: CYP2C8, CYP2C93.
* 15H-11,12-EETA <=> 11,12,15-THETA. 15H-11,12-EETA + H2O <=> 11,12,15-THETA (R07044, EC 1.14.14.1). Catalysed by cytochrome P450 family 2 subfamily J: CYP2J2, 116276324, 116276330.
* 11H-14,15-EETA <=> 11,14,15-THETA. 11H-14,15-EETA + H2O <=> 11,14,15-THETA (R07045, EC 1.14.14.1). Catalysed by cytochrome P450 family 2 subfamily J: CYP2J2, 116276324, 116276330.
* 19(S)-HETE <=> Arachidonate. Arachidonate + [Reduced NADPH---hemoprotein reductase] + Oxygen <=> 19(S)-HETE + [Oxidized NADPH---hemoprotein reductase] + H2O (R07046, EC 1.14.14.1, 1.14.14.80). Catalysed by cytochrome P450 family 2 subfamily J: CYP2J2, 116276324, 116276330; long-chain fatty acid omega-monooxygenase: CYP2U1; cytochrome P450 family 4 subfamily F8: CYP4F8 (101006521).
* 9(10)-EpOME <=> Linoleate. Linoleate + Oxygen + NADPH + H+ <=> 9(10)-EpOME + NADP+ + H2O (R07055, EC 1.14.14.1, 1.14.14.-). Catalysed by cytochrome P450 family 1 subfamily A2: CYP1A2; cytochrome P450 family 2 subfamily C: CYP2C76v2, CYP2C76; cytochrome P450 family 2 subfamily J: CYP2J2, 116276324, 116276330; cytochrome P450 family 3 subfamily A4: CYP3A4; cytochrome P450 family 2 subfamily C8: CYP2C8, CYP2C93; cytochrome P450 family 2 subfamily C9: 100997824, 101012978.
* 12(13)-EpOME <=> Linoleate. Linoleate + Oxygen + NADPH + H+ <=> 12(13)-EpOME + NADP+ + H2O (R07056, EC 1.14.14.1, 1.14.14.-). Catalysed by cytochrome P450 family 1 subfamily A2: CYP1A2; cytochrome P450 family 2 subfamily C: CYP2C76v2, CYP2C76; cytochrome P450 family 2 subfamily J: CYP2J2, 116276324, 116276330; cytochrome P450 family 3 subfamily A4: CYP3A4; cytochrome P450 family 2 subfamily C8: CYP2C8, CYP2C93; cytochrome P450 family 2 subfamily C9: 100997824, 101012978.
* 1-(1-Alkenyl)-sn-glycero-3-phosphoethanolamine <=> O-1-Alk-1-enyl-2-acyl-sn-glycero-3-phosphoethanolamine. O-1-Alk-1-enyl-2-acyl-sn-glycero-3-phosphoethanolamine + H2O <=> 1-(1-Alkenyl)-sn-glycero-3-phosphoethanolamine + Carboxylate (R07379, EC 3.1.1.4). Catalysed by secretory phospholipase A2: PLA2G12B, PLA2G1B, 101005611, PLA2G3, 101018374, 101018730, PLA2G5, PLA2G2D, PLA2G2F, PLA2G10, PLA2G2C, PLA2G12A, PLA2G2E, PLA2G2A; phospholipase B1, membrane-associated: PLB1; cytosolic phospholipase A2: 101000142, PLA2G4E, PLA2G4D, PLA2G4C, PLA2G4F, PLA2G4A; calcium-independent phospholipase A2: PLA2G6; HRAS-like suppressor 3: 101026384, PLAAT2.
* 1-(1-Alkenyl)-sn-glycero-3-phosphoethanolamine <=> 1-(1-Alkenyl)-sn-glycerol. 1-(1-Alkenyl)-sn-glycero-3-phosphoethanolamine + H2O <=> 1-(1-Alkenyl)-sn-glycerol + Ethanolamine phosphate (R07380, EC 3.1.4.-). Catalysed by ectonucleotide pyrophosphatase/phosphodiesterase family member 6: ENPP6 (101022205).
* 1-(1-Alkenyl)-sn-glycero-3-phosphoethanolamine <=> 1-(1-Alkenyl)-sn-glycero-3-phosphate. 1-(1-Alkenyl)-sn-glycero-3-phosphoethanolamine + H2O <=> 1-(1-Alkenyl)-sn-glycero-3-phosphate + Ethanolamine (R07388, EC 3.1.4.39). Catalysed by ectonucleotide pyrophosphatase/phosphodiesterase family member 2: ENPP2 (101004226); lysophospholipase D: GDPD3 (101007304), GDPD1 (101020305).
* (R)-Lipoate <=> Lipoyl-AMP. ATP + (R)-Lipoate <=> Diphosphate + Lipoyl-AMP (R07770, EC 6.3.1.20). Catalysed by medium-chain acyl-CoA ligase / lipoate-activating enzyme: ACSM1.
* 4-Fluoromuconolactone <=> 2-Maleylacetate. 4-Fluoromuconolactone + H2O <=> 2-Maleylacetate + Hydrofluoric acid (R08121, EC 3.1.1.45). Catalysed by carboxymethylenebutenolidase: CMBL.
* 9-cis-Retinol <=> 9-cis-Retinal. 9-cis-Retinol + NAD+ <=> 9-cis-Retinal + NADH + H+ (R08382, EC 1.1.1.315). Catalysed by 11-cis-retinol dehydrogenase / 3alpha-hydroxysteroid dehydrogenase: RDH5.
* 9-cis-Retinal <=> 9-cis-Retinoic acid. 9-cis-Retinal + Oxygen + H2O <=> 9-cis-Retinoic acid + Hydrogen peroxide (R08384, EC 1.2.3.1). Catalysed by aldehyde oxidase: AOX1, AOX4, AOX2.
* 9-cis-Retinal <=> 9-cis-Retinoic acid. 9-cis-Retinal + NAD+ + H2O <=> 9-cis-Retinoic acid + NADH + H+ (R08385, EC 1.2.1.36). Catalysed by retinal dehydrogenase: ALDH1A1, ALDH1A3, 101022100, 116273020, 116275817.
* 9-cis-Retinol <=> 9-cis-Retinal. 9-cis-Retinol + NADP+ <=> 9-cis-Retinal + NADPH + H+ (R08383, EC 1.1.1.-). Catalysed by dehydrogenase/reductase SDR family member 4: 101009538, 101012719; retinol dehydrogenase 11: RDH11; retinol dehydrogenase 12: RDH12.
* 5alpha-Pregnane-3,20-dione <=> Allopregnanolone. 5alpha-Pregnane-3,20-dione + NADPH + H+ <=> Allopregnanolone + NADP+ (R08957, EC 1.1.1.213). Catalysed by aldo-keto reductase family 1 member C3: 100997485, 101022585, 101024707.
* Allopregnanolone <=> 5alpha-Pregnane-3alpha,17alpha-diol-20-one. Allopregnanolone + [Reduced NADPH---hemoprotein reductase] + Oxygen <=> 5alpha-Pregnane-3alpha,17alpha-diol-20-one + [Oxidized NADPH---hemoprotein reductase] + H2O (R13213, EC 1.14.14.19). Catalysed by steroid 17alpha-monooxygenase / 17alpha-hydroxyprogesterone deacetylase: CYP17A1.
* 5alpha-Pregnan-20alpha-ol-3-one <=> 5alpha-Pregnane-3alpha,20alpha-diol. 5alpha-Pregnan-20alpha-ol-3-one + NADPH + H+ <=> 5alpha-Pregnane-3alpha,20alpha-diol + NADP+ (R08960, EC 1.1.1.213). Catalysed by aldo-keto reductase family 1 member C3: 100997485, 101022585, 101024707.
* 5alpha-Pregnane-3alpha,20alpha-diol <=> Allopregnanolone. 5alpha-Pregnane-3alpha,20alpha-diol + NADP+ <=> Allopregnanolone + NADPH + H+ (R08959, EC 1.1.1.149). Catalysed by 20alpha/3alpha-hydroxysteroid dehydrogenase / dihydrodiol dehydrogenase: 101023297.
* N-Acetyl-D-galactosamine <=> N-Acetyl-alpha-D-galactosamine 1-phosphate. N-Acetyl-D-galactosamine + ATP <=> N-Acetyl-alpha-D-galactosamine 1-phosphate + ADP (R08967, EC 2.7.1.157). Catalysed by N-acetylgalactosamine kinase: GALK2 (101018804), 116272414.
* Links Long-chain acyl-CoA and CoA. Long-chain acyl-CoA + H2O <=> Long-chain fatty acid + CoA (R09450, EC 3.1.2.2). Catalysed by acyl-coenzyme A thioesterase 1/2/4: 101003993, ACOT4; acyl-coenzyme A thioesterase THEM4: THEM4 (101012893); acyl-coenzyme A thioesterase 7: 101008252, ACOT7; acyl-coenzyme A thioesterase THEM5: THEM5 (101012541); acyl-coenzyme A thioesterase MBLAC2: MBLAC2 (101022450).
* Prostaglandin F2alpha <=> Prostaglandin H2. Thioredoxin + Prostaglandin H2 <=> Thioredoxin disulfide + Prostaglandin F2alpha (R09506, EC 1.11.1.20). Catalysed by prostamide/prostaglandin F2alpha synthase: PRXL2B (101025665).
* FADH2 <=> FAD. FAD + NADPH + H+ <=> FADH2 + NADP+ (R09520, EC 1.5.1.30). Catalysed by biliverdin reductase / flavin reductase: BLVRB.
* Phosphatidylinositol-3,4,5-trisphosphate <=> 1-Phosphatidyl-1D-myo-inositol 3,4-bisphosphate. Phosphatidylinositol-3,4,5-trisphosphate + H2O <=> 1-Phosphatidyl-1D-myo-inositol 3,4-bisphosphate + Orthophosphate (R09827, EC 3.1.3.36, 3.1.3.86). Catalysed by inositol polyphosphate 5-phosphatase INPP5B/F: OCRL, INPP5B; phosphatidylinositol-3,4,5-trisphosphate 5-phosphatase 1: INPP5D (101007141); phosphatidylinositol-3,4,5-trisphosphate 5-phosphatase 2: INPPL1 (101001954); inositol polyphosphate 5-phosphatase INPP5E: INPP5E; synaptojanin: SYNJ1, SYNJ2.
* Leukotriene C4 <=> Leukotriene D4. Leukotriene C4 + H2O <=> Leukotriene D4 + L-Glutamate (R09875, EC 3.4.19.14). Catalysed by gamma-glutamyltranspeptidase / glutathione hydrolase / leukotriene-C4 hydrolase: GGT5, GGT1.
